Lipid Metabolism in an organism or community that the file does not name
Subsystem of P2_C10 (Mvgnu/glyclact), a genome-scale metabolic model of an organism or community that the file does not name. It holds 10 reactions and 5 genes.
The model file names no subsystems; reactions are grouped by the subsystem or pathway that their identifiers have in BiGG, VMH, KEGG or MetaCyc, so a group may be only a fragment of its pathway.

reaction | equation | compartment | EC | gene rule | PMID
3M2OPLOXRD: 3-Methyl-2-oxopentanoate:lipoamide oxidoreductase(decarboxylating and acceptor-2-methylpropanoylating) | (S)-3-Methyl-2-oxopentanoate + H+ + Lipoamide -> S-(2-Methylbutanoyl)-dihydrolipoamide + CO2 | cytosol | 1.2.4.4 | JGCNIGKH_01567 and JGCNIGKH_03137 | -
BKDC1: S-2-methylbutanoyl-CoA enzyme N6-dihydrolipoyllysine | S-(2-Methylbutanoyl)-dihydrolipoamide + Coenzyme A <-> 2-Methylbutanoyl-CoA + Dihydrolipoamide | cytosol | - | JGCNIGKH_03135 | -
AT_MBD2: 2-methylpropanoyl-CoA enzyme N6-dihydrolipoyllysine | Dihydrolipoamide + Isobutyryl-CoA <-> S-(2-Methylpropanoyl)-dihydrolipoamide + Coenzyme A + H+ | cytosol | - | - | -
BKDC | S-(2-Methylpropanoyl)-dihydrolipoamide + Coenzyme A + H+ <-> Dihydrolipoamide + Isobutyryl-CoA | cytosol | - | JGCNIGKH_03135 | -
BKDA2 | 3-Methyl-2-oxobutanoate + Lipoamide -> S-(2-Methylpropanoyl)-dihydrolipoamide + CO2 | cytosol | - | JGCNIGKH_01567 and JGCNIGKH_03137 | -
GPDDA1_1: Glycerophosphodiester phosphodiesterase (Glycerophosphocholine) | Sn-Glycero-3-phosphocholine + H2O -> Choline + Glycerol 3-phosphate + H+ | extracellular space | - | JGCNIGKH_00466 | -
GPDDA2_1: Glycerophosphodiester phosphodiesterase (Glycerophosphoethanolamine) | Glycerophosphoglycerol + H2O -> Glycerol 3-phosphate + Glycerol + H+ | extracellular space | - | JGCNIGKH_00466 | -
GPDDA3_1: Glycerophosphodiester phosphodiesterase (Glycerophosphoserine) | Glycerophosphoserine + H2O -> Glycerol 3-phosphate + H+ + L-Serine | extracellular space | - | JGCNIGKH_00466 | -
GPDDA4_1: Glycerophosphodiester phosphodiesterase (Glycerophosphoglycerol) | Glycerophosphoglycerol [extracellular space] + H2O [cytosol] -> Glycerol 3-phosphate [cytosol] + Glycerol [cytosol] + H+ [cytosol] | several | - | JGCNIGKH_00466 | -
NADDPp_1: NAD diphosphatase, peroxisomal | H2O + Nicotinamide adenine dinucleotide <-> AMP + NMN + 2 H+ | cytosol | - | JGCNIGKH_01613 | -

Genes: JGCNIGKH_01567, JGCNIGKH_03137, JGCNIGKH_03135, JGCNIGKH_00466, JGCNIGKH_01613